AGORA2 Clostridium symbiosum WAL 14163: Pyruvate metabolism
Organism: Clostridium symbiosum WAL 14163
19 reactions and 30 genes.

1. acetaldehyde dehydrogenase (acetylating), EC 1.2.1.10
   Acetaldehyde + CoA + NAD+ <-> Acetyl-CoA + H+ + NADH  (cytosol)
   Genes: 742740.3.peg.2579 or 742740.3.peg.4828

2. Acetyl-CoA:carbon-dioxide ligase (ADP-forming), EC 6.4.1.2
   Acetyl-CoA + Carboxybiotin-carboxyl-carrier protein -> Holocarboxylase (biotin covalent bound to Lys residue of apoC) + Malonyl-CoA  (cytosol)
   Genes: 742740.3.peg.1862 or 742740.3.peg.1962 or 742740.3.peg.3168 or 742740.3.peg.3662 or 742740.3.peg.621

3. Pyruvate-flavodoxin oxidoreductase (EC 1.2.7.-), EC 1.2.7.1
   Acetyl-CoA + CO2 + Reduced ferredoxin <-> CoA + Oxidized ferredoxin + H+ + Pyruvate  (cytosol)
   Genes: 742740.3.peg.2065

4. D-Lactate Dehydrogenase, EC 1.1.1.28
   D-lactate + NAD+ <-> H+ + NADH + Pyruvate  (cytosol)
   Genes: 742740.3.peg.4839

5. pyruvate formate lyase, EC 2.3.1.54
   CoA + Pyruvate -> Acetyl-CoA + Formate  (cytosol)
   Genes: 742740.3.peg.1231 or (742740.3.peg.3831 and 742740.3.peg.3832) or (742740.3.peg.790 and 742740.3.peg.792)

6. phosphotransacetylase, EC 2.3.1.8
   Acetyl-CoA + phosphate <-> Acetyl phosphate + CoA  (cytosol)
   Genes: 742740.3.peg.1537

7. acetate kinase, EC 2.7.2.1
   Acetate + ATP <-> Acetyl phosphate + ADP  (cytosol)
   Genes: 742740.3.peg.1536

8. acylphosphatase (2), EC 3.6.1.7
   Acetyl phosphate + H2O -> Acetate + H+ + phosphate  (cytosol)
   Genes: 742740.3.peg.3652

9. alcohol dehydrogenase (glycerol), EC 1.1.1.1
   D-Glyceraldehyde + H+ + NADH <-> Glycerol + NAD+  (cytosol)
   Genes: (742740.3.peg.1326 and 742740.3.peg.4025) or 742740.3.peg.2579 or 742740.3.peg.4828 or 742740.3.peg.529

10. alcohol dehydrogenase (butanol), EC 1.1.1.-
   butanol + NAD+ <-> Butanal + H+ + NADH  (cytosol)
   Genes: 742740.3.peg.2404

11. Dihydroxyacetone phosphotransferase, EC 2.7.1.121
   glycerone + Phosphoenolpyruvate -> Dihydroxyacetone phosphate + Pyruvate  (cytosol)
   Genes: 742740.3.peg.2948 and 742740.3.peg.2949

12. Methylglyoxal Synthase, EC 4.2.3.3
   Dihydroxyacetone phosphate -> methylglyoxal + phosphate  (cytosol)
   Genes: 742740.3.peg.179 or 742740.3.peg.4425

13. Lactoylglutathione Lyase, EC 4.4.1.5
   Reduced glutathione + methylglyoxal -> (R)-S-lactoylglutathionate(1-)  (cytosol)
   Genes: 742740.3.peg.379

14. Hydroxyacylglutathione Hydrolase, EC 3.1.2.6
   H2O + (R)-S-lactoylglutathionate(1-) -> Reduced glutathione + H+ + D-lactate  (cytosol)
   Genes: 742740.3.peg.3362

15. D-Lactate dehydrogenase irreversible, EC 1.1.2.4, 1.1.2.5
   2 Ferricytochrome c + D-lactate -> 2 Ferrocytochrome C + 2 H+ + Pyruvate  (cytosol)
   Genes: 742740.3.peg.4839

16. D-lactate dehydrogenase, EC 1.1.2.4
   D-lactate + Ubiquinone-8 -> Pyruvate + Ubiquinol-8  (cytosol)
   Genes: 742740.3.peg.4839

17. L-Lactate dehydrogenase, irreversible
   2 Ferricytochrome c + L-lactate -> 2 Ferrocytochrome C + 2 H+ + Pyruvate  (cytosol)
   Genes: 742740.3.peg.3156 or 742740.3.peg.3384 or 742740.3.peg.701

18. L-Lactate dehydrogenase (ubiquinone), EC 1.1.2.3
   L-lactate + Ubiquinone-8 -> Pyruvate + Ubiquinol-8  (cytosol)
   Genes: 742740.3.peg.3156 or 742740.3.peg.3384 or 742740.3.peg.701

19. L-Lactate dehydrogenase (menaquinone), EC 1.1.2.3
   L-lactate + Menaquinone 8 -> Menaquinol 8 + Pyruvate  (cytosol)
   Genes: 742740.3.peg.3156 or 742740.3.peg.3384 or 742740.3.peg.701